One subsystem of M_barkeri_model_iMG746 (PhysiCelldFBA/dfba_sbml_models), a genome-scale metabolic model of an organism or community that the file does not name: 54 reactions and 40 genes.

reaction | equation | compartment | EC | gene rule | PMID
acetyl CoA C acetyltransferase | 2 Acetyl-CoA => Acetoacetyl-CoA + Coenzyme-A | cytoplasm | - | Mbar_A0550 | -
Hydroxymethylglutaryl CoA synthase ir | Acetoacetyl-CoA + Acetyl-CoA + H2O => Coenzyme-A + H + Hydroxymethylglutaryl-CoA | cytoplasm | - | Mbar_A0551 | -
Hydroxymethylglutaryl CoA reductase ir | 2 H + Hydroxymethylglutaryl-CoA + 2 Nicotinamide-adenine-dinucleotide-phosphate--reduced => Coenzyme-A + R-Mevalonate + 2 Nicotinamide-adenine-dinucleotide-phosphate | cytoplasm | - | Mbar_A1972 | -
mevalonate kinase atp | ATP + R-Mevalonate => R-5-Phosphomevalonate + ADP + H | cytoplasm | 2.7.1.36 | Mbar_A1421 | -
Phosphomevalonate decarboxylase | R-5-Phosphomevalonate + H => CO2 + H2O + Isopentenyl Phosphate | cytoplasm | - | Mbar_A1422 | -
Isopentenyl kinase | ATP + Isopentenyl Phosphate => ADP + Isopentenyl-diphosphate | cytoplasm | - | Mbar_A1420 | -
dimethylallyltranstransferase | Dimethylallyl-diphosphate + Isopentenyl-diphosphate => Geranyl-diphosphate + Diphosphate | cytoplasm | 2.5.1.1 | Mbar_A1417 | -
geranyltranstransferase | Geranyl-diphosphate + Isopentenyl-diphosphate => Farnesyl-diphosphate + Diphosphate | cytoplasm | 2.5.1.10 | Mbar_A0263 or Mbar_A1074 or Mbar_A1417 or Mbar_A2346 | -
farnesyltranstransferase | Farnesyl-diphosphate + Isopentenyl-diphosphate => Geranylgeranyl-diphosphate + Diphosphate | cytoplasm | 2.5.1.29 | Mbar_A0263 or Mbar_A1074 or Mbar_A2346 | -
digeranylgeranylglyceryl phosphate synthase | Geranylgeranyl-diphosphate + S-3-O-geranylgeranylglyceryl-phosphate => digeranylgeranylglyceryl-phosphate + Diphosphate | cytoplasm | - | Mbar_A1863 | -
CDP 2 3 di O geranylgeranyl sn glycerol synthase | CTP + digeranylgeranylglyceryl-phosphate + H => CDP-2-3-digeranylgeranyl-sn-glycerol + Diphosphate | cytoplasm | - | Mbar_A1936 | -
CDP alcohol phosphatidyltransferase glycerol 1 phosphate | CDP-2-3-digeranylgeranyl-sn-glycerol + Glycerol-1-phosphate => CMP + 2-3-di-O-geranyl-sn-glycerol-1-phospho-3-sn-glycerol-phosphate + H | cytoplasm | - | Mbar_A1250 | -
digeranyl sn glycerol 1 phospho 3 sn glycerol phosphatase | 2-3-di-O-geranyl-sn-glycerol-1-phospho-3-sn-glycerol-phosphate + H2O => 2-3-di-O-geranyl-sn-glycerol-1-phospho-3-sn-glycerol + Phosphate | cytoplasm | - | Mbar_A3582 | -
archaetidylglycerol hydrogenase | 2-3-di-O-geranyl-sn-glycerol-1-phospho-3-sn-glycerol + 8 H + 8 Nicotinamide-adenine-dinucleotide-phosphate--reduced => 2-3-di-O-phytanyl-sn-glycerol-1-phospho-3-sn-glycerol + 8 Nicotinamide-adenine-dinucleotide-phosphate | cytoplasm | - | Mbar_A1602 or Mbar_A1603 or Mbar_A1604 | -
CDP 2 3 di O geranylgeranyl sn glyceroserine O archaetidyltransferase | CDP-2-3-digeranylgeranyl-sn-glycerol + L-Serine => CMP + 2-3-di-O-geranylgeranyl-sn-glyceroserine + H | cytoplasm | - | Mbar_A0874 | -
archaetidylserine hydrogenase | 2-3-di-O-geranylgeranyl-sn-glyceroserine + 8 H + 8 Nicotinamide-adenine-dinucleotide-phosphate--reduced => 2-3-O-phytanyl-sn-glycero-1-phosphoserine + 8 Nicotinamide-adenine-dinucleotide-phosphate | cytoplasm | - | Mbar_A1602 or Mbar_A1603 or Mbar_A1604 | -
archaetidylserine decarboxylase | 2-3-O-phytanyl-sn-glycero-1-phosphoserine + H => CO2 + 2-3-O-phytanyl-sn-glycero-1-phosphoethanolamine | cytoplasm | - | Mbar_A0875 | -
CDP digeranyl sn glycero myo inositol 3 phosphatidyltransferase | CDP-2-3-digeranylgeranyl-sn-glycerol + myo-Inositol => CMP + 2-3-di-O-geranyl-sn-glycero-1-phospho-myo-inositol + H | cytoplasm | - | Mbar_A1498 | -
archaetidylinositol hydrogenase | 2-3-di-O-geranyl-sn-glycero-1-phospho-myo-inositol + 8 H + 8 Nicotinamide-adenine-dinucleotide-phosphate--reduced => 2-3-O-phytanyl-sn-glycero-1-phospho-myo-inositol + 8 Nicotinamide-adenine-dinucleotide-phosphate | cytoplasm | - | Mbar_A1602 or Mbar_A1603 or Mbar_A1604 | -
archaeatidylinositol N acetylglucosaminyltransferase | 2-3-O-phytanyl-sn-glycero-1-phospho-myo-inositol + UDP-N-acetyl-D-glucosamine => N-Acetyl-D-glucosaminyl-archaetidylinositol + H + UDP | cytoplasm | - | Mbar_A1731 | -
N acetylglucosaminylarchaeatidylinositol deacetylase | N-Acetyl-D-glucosaminyl-archaetidylinositol + H2O => Acetate + glucosaminyl-archaetidyl-myo-inositol | cytoplasm | - | Mbar_A0408 | -
geranylgeranylglyceryl phosphate synthase | Geranylgeranyl-diphosphate + Glycerol-1-phosphate => S-3-O-geranylgeranylglyceryl-phosphate + Diphosphate | cytoplasm | - | Mbar_A0675 | -
2 O 3 hydroxy geranyl 3 O geranyl sn glycerol synthase | 3-hydroxy-geranylgeranyl-diphosphate + S-3-O-geranylgeranylglyceryl-phosphate => 2-O-3-hydroxy-geranyl-3-O-geranyl-sn-glycerol + Diphosphate | cytoplasm | - | Mbar_A1863 | -
CDP 2 O 3 hydroxy geranyl 3 O geranyl sn glycerol synthase | 2-O-3-hydroxy-geranyl-3-O-geranyl-sn-glycerol + CTP + H => CDP-2-O-3-hydroxy-geranyl-3-O-geranyl-sn-glycerol + Diphosphate | cytoplasm | - | Mbar_A1936 | -
CDP alcohol phosphatidyltransferase glycerol 1 phosphate  hydroxy | CDP-2-O-3-hydroxy-geranyl-3-O-geranyl-sn-glycerol + Glycerol-1-phosphate => 2-O-3-hydroxy-geranyl-3-O-geranyl-sn-glycerol-1-phospho-3-sn-glycerol-phosphate + CMP + H | cytoplasm | - | Mbar_A1250 | -
digeranyl sn glycerol 1 phospho 3 sn glycerol phosphatase hydroxy | 2-O-3-hydroxy-geranyl-3-O-geranyl-sn-glycerol-1-phospho-3-sn-glycerol-phosphate + H2O => 2-O-3-hydroxy-geranyl-3-O-geranyl-sn-glycerol-1-phospho-3-sn-glycerol + Phosphate | cytoplasm | - | Mbar_A3582 | -
hydroxyarchaetidylglycerol hydrogenase | 2-O-3-hydroxy-geranyl-3-O-geranyl-sn-glycerol-1-phospho-3-sn-glycerol + 7 H + 7 Nicotinamide-adenine-dinucleotide-phosphate--reduced => 2-O-3-hydroxy-phytanyl-3-O-phytanyl-sn-glycerol-1-phospho-3-sn-glycerol + 7 Nicotinamide-adenine-dinucleotide-phosphate | cytoplasm | - | Mbar_A1602 or Mbar_A1603 or Mbar_A1604 | -
CDP 2 O 3 hydroxy geranyl 3 O geranyl sn glyceroserine O archaetidyltransferase | CDP-2-O-3-hydroxy-geranyl-3-O-geranyl-sn-glycerol + L-Serine => 2-O-3-hydroxy-geranyl-3-O-geranyl-sn-glyceroserine + CMP + H | cytoplasm | - | Mbar_A0874 | -
hydroxyarchaetidylserine hydrogenase | 2-O-3-hydroxy-geranyl-3-O-geranyl-sn-glyceroserine + 7 H + 7 Nicotinamide-adenine-dinucleotide-phosphate--reduced => 2-O-3-hydroxy-phytanyl-3-O-phytanyl-sn-glycero-l-phosphoserine + 7 Nicotinamide-adenine-dinucleotide-phosphate | cytoplasm | - | Mbar_A1602 or Mbar_A1603 or Mbar_A1604 | -
hydroxyarchaetidylserine decarboxylase | 2-O-3-hydroxy-phytanyl-3-O-phytanyl-sn-glycero-l-phosphoserine + H => 2-O-3-hydroxy-phytanyl-3-O-phytanyl-sn-glycero-l-phosphoethanolamine + CO2 | cytoplasm | - | Mbar_A0875 | -
CDP digeranyl sn glycero myo inositol 3 phosphatidyltransferase 3 hydroxy | CDP-2-O-3-hydroxy-geranyl-3-O-geranyl-sn-glycerol + myo-Inositol => 2-O-3-hydroxy-geranyl-3-O-geranyl-sn-glycero-1-phospho-myo-inositol + CMP + H | cytoplasm | - | Mbar_A1498 | -
hydroxyarchaetidylinositol hydrogenase | 2-O-3-hydroxy-geranyl-3-O-geranyl-sn-glycero-1-phospho-myo-inositol + 7 H + 7 Nicotinamide-adenine-dinucleotide-phosphate--reduced => 2-O-3-hydroxyl-phytanyl-3-O-phytanyl-sn-glycero-1-phospho-myo-inositol + 7 Nicotinamide-adenine-dinucleotide-phosphate | cytoplasm | - | Mbar_A1602 or Mbar_A1603 or Mbar_A1604 | -
geranylgeranyl reductase | Geranylgeranyl-diphosphate + 3 H + 3 Nicotinamide-adenine-dinucleotide-phosphate--reduced => 3 Nicotinamide-adenine-dinucleotide-phosphate + Phytyl diphosphate | cytoplasm | - | Mbar_A3422 | -
dimethylallyltranstransferase 3 hydroxy | Isopentenyl-diphosphate + methyl-3-hydroxyl-diphosphate => 3-hydroxy-geranyl-diphsophate + Diphosphate | cytoplasm | - | Mbar_A1417 | -
geranyltranstransferase 3 hydroxy | 3-hydroxy-geranyl-diphsophate + Isopentenyl-diphosphate => 3-hydroxy-farnesyl-diphosphate + Diphosphate | cytoplasm | - | Mbar_A0263 or Mbar_A1074 or Mbar_A1417 or Mbar_A2346 | -
farnesyltranstransferase 3 hyroxy | 3-hydroxy-farnesyl-diphosphate + Isopentenyl-diphosphate => 3-hydroxy-geranylgeranyl-diphosphate + Diphosphate | cytoplasm | - | Mbar_A0263 or Mbar_A1074 or Mbar_A2346 | -
Isopentenyl diphosphate hydrolase | H2O + Isopentenyl-diphosphate <=> methyl-3-hydroxyl-diphosphate | cytoplasm | - | - | -
Heptaprenyl diphosphate extension | Isopentenyl-diphosphate + all-trans-Heptaprenyl diphosphate => Diphosphate + all-trans-Octaprenyl diphosphate | cytoplasm | - | Mbar_A0394 | -
all-trans-octaprenyl-diphosphate:4-hydroxybenzoate | 4-Hydroxybenzoate + all-trans-Octaprenyl diphosphate => Diphosphate + 3-Octaprenyl-4-hydroxybenzoate | cytoplasm | 2.5.1.39 | Mbar_A1863 | -
glucosamine 1 phosphate N acetyltransferase | Acetyl-CoA + D-Glucosamine-1-phosphate => N-Acetyl-D-glucosamine-1-phosphate + Coenzyme-A + H | cytoplasm | 2.3.1.157, 2.3.1.4 | Mbar_A2020 or Mbar_A2023 | -
UDP N acetylglucosamine diphosphorylase | N-Acetyl-D-glucosamine-1-phosphate + H + UTP => Diphosphate + UDP-N-acetyl-D-glucosamine | cytoplasm | 2.7.7.23 | Mbar_A2020 or Mbar_A2023 | -
UDP N acetylglucosamine 2 epimerase | UDP-N-acetyl-D-glucosamine <=> UDP-N-acetyl-D-mannosamine | cytoplasm | 5.1.3.14 | Mbar_A0052 or Mbar_A2140 | -
UDP N acetyl D glucosamine 2 epimerase Hydrolysis | H2O + UDP-N-acetyl-D-glucosamine <=> N-Acetyl-D-mannosamine + H + UDP | cytoplasm | 3.2.1.183, 5.1.3.14, 5.1.3.7 | Mbar_A0052 or Mbar_A2140 | -
UDP-N-acetylglucosamine 4-epimerase | UDP-N-acetyl-D-glucosamine <=> UDP-N-acetylglucosamine | cytoplasm | 5.1.3.2, 5.1.3.7 | Mbar_A0021 or Mbar_A0036 or Mbar_A1122 | -
polyaceyl-D-galactosamine synthase UDPAcgal | UDP-N-acetylglucosamine => H + UDP + Poly-aceyl-D-galactosamine | cytoplasm | - | - | -
glucose 1 phosphate thymidylyltransferase | dTTP + D-Glucose-1-phosphate + H => dTDPglucose + Diphosphate | cytoplasm | 2.7.7.24 | Mbar_A0233 or Mbar_A2023 | -
dTDPglucose 4 6 dehydratase | dTDPglucose => dTDP-4-dehydro-6-deoxy-D-glucose + H2O | cytoplasm | 4.2.1.46 | Mbar_A0036 or Mbar_A0231 | -
dTDP 4 dehydrorhamnose 3 5 epimerase | dTDP-4-dehydro-6-deoxy-D-glucose => dTDP-4-dehydro-6-deoxy-L-mannose | cytoplasm | 5.1.3.13 | Mbar_A0230 or Mbar_A1887 | -
dTDP 4 dehydrorhamnose reductase | dTDP-4-dehydro-6-deoxy-L-mannose + H + Nicotinamide-adenine-dinucleotide-phosphate--reduced => dTDP-L-rhamnose + Nicotinamide-adenine-dinucleotide-phosphate | cytoplasm | 1.1.1.133 | Mbar_A0232 | -
phosphoglucosamine mutase | D-Glucosamine-1-phosphate <=> D-Glucosamine-6-phosphate | cytoplasm | 5.4.2.10 | Mbar_A2021 | -
galactan synthase UDPGla | UDPgalactose => H + UDP + galactan | cytoplasm | - | - | -
polyglucuronic acid synthase UDPGlcur | UDP-D-glucuronate => UDP + Poly-glucuronic acid | cytoplasm | - | - | -
glycerol 1 phosphate dehydrogenase NAD | Dihydroxyacetone-phosphate + H + Nicotinamide-adenine-dinucleotide--reduced <=> Glycerol-1-phosphate + Nicotinamide-adenine-dinucleotide | cytoplasm | - | Mbar_A0291 | -
D-Glyceraldehyde:NAD+ oxidoreductase | D-Glyceraldehyde + H2O + Nicotinamide-adenine-dinucleotide => R-Glycerate + 2 H + Nicotinamide-adenine-dinucleotide--reduced | cytoplasm | - | Mbar_A2387 | -

Subsystem: Lipid Cell Wall Metabolism